A KEGG organism pathway
Organism: Pasteurella multocida 36950 (Prokaryotes > Bacteria > other Gammaproteobacteria > Pasteurella)
Projected from a reference pathway through KEGG orthologs, so not all of it need apply to this organism.

Reaction sequence 1
1) 5-(2-Hydroxyethyl)-4-methylthiazole => 4-Methyl-5-(2-phosphooxyethyl)thiazole. ATP + 5-(2-Hydroxyethyl)-4-methylthiazole <=> ADP + 4-Methyl-5-(2-phosphooxyethyl)thiazole (R04448, EC 2.7.1.50). Catalysed by hydroxyethylthiazole kinase: thiM (Pmu_19220).
2) New starting compound: 4-Amino-5-hydroxymethyl-2-methylpyrimidine => 4-Amino-2-methyl-5-(phosphooxymethyl)pyrimidine. ATP + 4-Amino-5-hydroxymethyl-2-methylpyrimidine <=> ADP + 4-Amino-2-methyl-5-(phosphooxymethyl)pyrimidine (R03471, EC 2.7.1.49). Catalysed by hydroxymethylpyrimidine/phosphomethylpyrimidine kinase: thiD (Pmu_19210).
3) 4-Amino-2-methyl-5-(phosphooxymethyl)pyrimidine => 4-Amino-5-hydroxymethyl-2-methylpyrimidine diphosphate. ATP + 4-Amino-2-methyl-5-(phosphooxymethyl)pyrimidine <=> ADP + 4-Amino-5-hydroxymethyl-2-methylpyrimidine diphosphate (R04509, EC 2.7.4.7). Catalysed by hydroxymethylpyrimidine/phosphomethylpyrimidine kinase: thiD.
4) 4-Amino-5-hydroxymethyl-2-methylpyrimidine diphosphate + 4-Methyl-5-(2-phosphooxyethyl)thiazole => Thiamin monophosphate. 4-Amino-5-hydroxymethyl-2-methylpyrimidine diphosphate + 4-Methyl-5-(2-phosphooxyethyl)thiazole <=> Diphosphate + Thiamin monophosphate (R03223, EC 2.5.1.3). Catalysed by thiamine-phosphate pyrophosphorylase: thiE (Pmu_19200).

Reaction sequence 2 (genes listed for only part of it)
1) Glycine + NAD+ => ADP-5-ethyl-4-methylthiazole-2-carboxylate. Reaction R12026. No gene is listed for this step.
2) ADP-5-ethyl-4-methylthiazole-2-carboxylate => 2-(2-Carboxy-4-methylthiazol-5-yl)ethyl phosphate. Reaction R10711. No gene is listed for this step.
3) New starting compound: Aminoimidazole ribotide => 4-Amino-2-methyl-5-(phosphooxymethyl)pyrimidine. Reaction R03472. No gene is listed for this step.
4) 4-Amino-2-methyl-5-(phosphooxymethyl)pyrimidine => 4-Amino-5-hydroxymethyl-2-methylpyrimidine diphosphate. Reaction R04509 (thiD), as in step 3 of reaction sequence 1.
5) 4-Amino-5-hydroxymethyl-2-methylpyrimidine diphosphate + 2-(2-Carboxy-4-methylthiazol-5-yl)ethyl phosphate => Thiamin monophosphate. 4-Amino-5-hydroxymethyl-2-methylpyrimidine diphosphate + 2-(2-Carboxy-4-methylthiazol-5-yl)ethyl phosphate <=> Thiamin monophosphate + Diphosphate + CO2 (R10712, EC 2.5.1.3). Catalysed by thiamine-phosphate pyrophosphorylase: thiE.
6) Thiamin monophosphate => Thiamin diphosphate. ATP + Thiamin monophosphate <=> ADP + Thiamin diphosphate (R00617, EC 2.7.4.16). Catalysed by thiamine-monophosphate kinase: thiL (Pmu_08000).

Further reactions
- Adenylyl-[sulfur-carrier protein] => Thiocarboxy-[sulfur-carrier protein]. [Enzyme]-S-sulfanylcysteine + Adenylyl-[sulfur-carrier protein] + Reduced acceptor <=> AMP + Thiocarboxy-[sulfur-carrier protein] + [Enzyme]-cysteine + Acceptor (R07461, EC 2.8.1.4). Catalysed by tRNA uracil 4-sulfurtransferase: thiI (Pmu_06010).
- Thiamin monophosphate => Thiamine. Thiamin monophosphate + H2O <=> Thiamine + Orthophosphate (R02135, EC 3.1.3.100). Catalysed by ribosome biogenesis GTPase / thiamine phosphate phosphatase: rsgA (Pmu_09870).
- Thiamin diphosphate => Thiamin monophosphate. Thiamin diphosphate + H2O <=> Thiamin monophosphate + Orthophosphate (R00615, EC 3.6.1.-). Catalysed by ribosome biogenesis GTPase / thiamine phosphate phosphatase: rsgA.
- Thiamin diphosphate => Thiamin triphosphate. Thiamin diphosphate + ADP <=> Thiamin triphosphate + AMP (R11319, EC 2.7.4.3). Catalysed by adenylate kinase: adk (Pmu_10240).
- Thiamine => 4-Amino-5-hydroxymethyl-2-methylpyrimidine + 5-(2-Hydroxyethyl)-4-methylthiazole. Thiamine + H2O <=> 4-Amino-5-hydroxymethyl-2-methylpyrimidine + 5-(2-Hydroxyethyl)-4-methylthiazole + H+ (R02133, EC 3.5.99.2). Catalysed by thiaminase (transcriptional activator TenA): Pmu_19250.
- 4-Amino-5-aminomethyl-2-methylpyrimidine => 4-Amino-5-hydroxymethyl-2-methylpyrimidine. 4-Amino-5-aminomethyl-2-methylpyrimidine + H2O <=> 4-Amino-5-hydroxymethyl-2-methylpyrimidine + Ammonia (R09993, EC 3.5.99.2). Catalysed by thiaminase (transcriptional activator TenA): Pmu_19250.
- D-Glyceraldehyde 3-phosphate + Pyruvate => 1-Deoxy-D-xylulose 5-phosphate. Pyruvate + D-Glyceraldehyde 3-phosphate <=> 1-Deoxy-D-xylulose 5-phosphate + CO2 (R05636, EC 2.2.1.7). Catalysed by 1-deoxy-D-xylulose-5-phosphate synthase: dxs (Pmu_05960).
- [Enzyme]-cysteine + L-Cysteine => [Enzyme]-S-sulfanylcysteine. [Enzyme]-cysteine + L-Cysteine <=> [Enzyme]-S-sulfanylcysteine + L-Alanine (R07460, EC 2.8.1.7). Catalysed by cysteine desulfurase: iscS (Pmu_03820).

This pathway is Thiamine metabolism - Pasteurella multocida 36950.
KEGG pathway pmp00730
Class: Metabolism > Metabolism of cofactors and vitamins

Modules complete in this genome
- Thiamine salvage pathway, HMP/HET => TMP (M00899)
